A KEGG organism pathway
Organism: Bacillus cereus FT9 (Prokaryotes > Bacteria > Bacilli > Bacillus)
Genes are placed on KEGG's reference pathway by orthology. The organism may not use every step.

[Reactions]
  2-Oxo-3-hydroxy-4-phosphobutanoate <=> O-Phospho-4-hydroxy-L-threonine. O-Phospho-4-hydroxy-L-threonine + 2-Oxoglutarate <=> 2-Oxo-3-hydroxy-4-phosphobutanoate + L-Glutamate (R05085, EC 2.6.1.52). Catalysed by phosphoserine aminotransferase: BcrFT9_02525.
  D-Ribose 5-phosphate + D-Glyceraldehyde 3-phosphate + L-Glutamine => Pyridoxal phosphate. D-Ribose 5-phosphate + D-Glyceraldehyde 3-phosphate + L-Glutamine <=> Pyridoxal phosphate + L-Glutamate + 3 H2O + Orthophosphate (R10089, EC 4.3.3.6). Catalysed by pyridoxal 5'-phosphate synthase pdxS subunit: BcrFT9_00013; pyridoxal 5'-phosphate synthase pdxT subunit: BcrFT9_00014.
  O-Phospho-4-hydroxy-L-threonine => 4-Hydroxy-L-threonine. O-Phospho-4-hydroxy-L-threonine + H2O <=> 4-Hydroxy-L-threonine + Orthophosphate (R05086, EC 4.2.3.1). Catalysed by threonine synthase: BcrFT9_01612.
  Pyridoxal => Pyridoxal phosphate. ATP + Pyridoxal <=> ADP + Pyridoxal phosphate (R00174, EC 2.7.1.35). Catalysed by pyridoxine kinase: BcrFT9_04346.
  Pyridoxine => Pyridoxine phosphate. ATP + Pyridoxine <=> ADP + Pyridoxine phosphate (R01909, EC 2.7.1.35). Catalysed by pyridoxine kinase: BcrFT9_04346.
  Pyridoxamine => Pyridoxamine phosphate. ATP + Pyridoxamine <=> ADP + Pyridoxamine phosphate (R02493, EC 2.7.1.35). Catalysed by pyridoxine kinase: BcrFT9_04346.

This pathway is Vitamin B6 metabolism - Bacillus cereus FT9.
KEGG pathway bcef00750
Class: Metabolism > Metabolism of cofactors and vitamins

[Modules complete in this genome]
  Pyridoxal phosphate biosynthesis, R5P + glyceraldehyde-3P + glutamine => pyridoxal-P (M00916)
